A KEGG organism pathway
Organism: Dehalococcoides mccartyi VS (Prokaryotes > Bacteria > Chloroflexota > Dehalococcoides)
Genes are placed on KEGG's reference pathway by orthology. The organism may not use every step.

[Genes]
trpE (DhcVS_1251): anthranilate/para-aminobenzoate synthass component I [K01657; EC 4.1.3.27]
trpG (DhcVS_1252): anthranilate/para-aminobenzoate synthass component II [K01658; EC 4.1.3.27]
rdhD (DhcVS_106): DNA-binding response regulator [K07667]
rdhD (DhcVS_1330): DNA-binding response regulator [K07667]
rdhD (DhcVS_1380): DNA binding response regulator [K07667]
rdhD (DhcVS_166): DNA-binding response regulator [K07667]
livK1 (DhcVS_813): ABC-type branched-chain amino acid transport systems, periplasmic component [K01999]
livK2 (DhcVS_814): ABC-type branched-chain amino acid transport systems, periplasmic component [K01999]
livH (DhcVS_816): branched-chain amino acid ABC transporter, permease protein [K01997]
livM (DhcVS_815): ABC-type branched-chain amino acid transport system, permease component [K01998]
DhcVS_809: branched-chain amino acid transport system ATP-binding protein [K01995]
livF (DhcVS_812): ABC-type branched-chain amino acid transport systems, ATPase component [K01996]
DhcVS_817: AMP-binding protein, long-chain fatty-acid-CoA ligase [K01897; EC 6.2.1.3]
DhcVS_904: acyl-CoA synthetase (AMP-forming) / AMP-acid ligase [K01897; EC 6.2.1.3]
ribD (DhcVS_973): riboflavin biosynthesis protein, 5-amino-6-(5-phosphoribosylamino)uracil reductase, diaminohydroxyphosphoribosylaminopyrimidine deaminase [K11752; EC 3.5.4.26, 1.1.1.193]
DhcVS_512: ABC-type dipeptide/oligopeptide/nickel transport system, periplasmic component [K15580]
DhcVS_932: ABC-type oligopeptide transport system, periplasmic component [K15580]
DhcVS_931: ABC-type dipeptide/oligopeptide/nickel transport system, permease component [K15581]
DhcVS_930: ABC-type dipeptide/oligopeptide/nickel transport system, permease component [K15582]
DhcVS_929: ABC-type dipeptide/oligopeptide/nickel transport system, ATPase component [K15583]
DhcVS_928: ABC-type oligopeptide transport system, ATPase component [K10823]
ddpA (DhcVS_1270): ABC-type dipeptide transport system, periplasmic component [K02035]
dppB (DhcVS_1269): ABC-type dipeptide/oligopeptide/nickel transport system, permease component [K02033]
dppC (DhcVS_1268): ABC-type dipeptide/oligopeptide/nickel transport systems, permease component [K02034]
dppD (DhcVS_1267): ABC-type dipeptide/oligopeptide/nickel transport system, ATPase component [K02031]
appF (DhcVS_1266): ABC-type oligopeptide transport system, ATPase component [K02032]
DhcVS_1127: tagatose 1,6-diphosphate aldolase-like protein [K01635; EC 4.1.2.40]
secE (DhcVS_867): preprotein translocase SecE subunit [K03073]
secG (DhcVS_1439): preprotein translocase SecG subunit [K03075]
secY (DhcVS_436): preprotein translocase subunit SecY [K03076]
yajC (DhcVS_1165): preprotein translocase subunit [K03210]
secA (DhcVS_376): preprotein translocase [K03070; EC 7.4.2.8]
DhcVS_1132: DNA-binding response regulator, LuxR family [K07692]

This pathway is Quorum sensing - Dehalococcoides mccartyi VS.
KEGG pathway dev02024
Class: Cellular Processes > Cellular community - prokaryotes
